Histidine metabolism in Bacillus cereus BAG1O 3
Subsystem of AGORA2 Bacillus cereus BAG1O 3, a genome-scale metabolic model of Bacillus cereus BAG1O 3, version 2.01. It holds 20 reactions and 36 genes.

- Hydrogen peroxide + Hydantoin-5-propionate <=> 4-Imidazolone-5-propanoate + H2O + O2 in the cytosol. 4-imidazolone-5-propanoate:oxygen oxidoreductase, encoded by WP_000940082.1.
- 4-Imidazolone-5-propanoate + H2O => N-Formimidoyl-L-glutamate + H+ in the cytosol. Imidazolonepropionase (EC 3.5.2.7), encoded by (WP_000887517.1 or ICA_RS06280) or (WP_000711581.1 or ICA_RS24105). Rhea 23663; KEGG R02288; MetaNetX MNXR100896.
- N-Formimidoyl-L-glutamate + H2O + H+ => Formamide + L-glutamate in the cytosol. formimidoylglutamase (EC 3.5.3.8), encoded by ICA_RS06285 or ICA_RS23450. MetaNetX MNXR33152.
- 2-Oxoglutarate + L-Histidinol phosphate <=> L-glutamate + 3-(Imidazol-4-yl)-2-oxopropyl phosphate in the cytosol. Histidinol-phosphate aminotransferase (EC 2.6.1.9), encoded by 1053169.3.1938_9.peg or 1053169.3.3452_9.peg. MetaNetX MNXR31722.
- ATP + 5-Phospho-alpha-D-ribose 1-diphosphate => Diphosphate + 1-(5-Phosphoribosyl)-ATP in the cytosol. ATP phosphoribosyltransferase (EC 2.4.2.17), encoded by 1053169.3.3562_1.peg or 1053169.3.3563_2.peg. MetaNetX MNXR68424.
- H2O + 1-(5-Phosphoribosyl)-ATP => H+ + Diphosphate + 1-(5-Phosphoribosyl)-AMP in the cytosol. phosphoribosyl-ATP pyrophosphatase (EC 3.6.1.31), encoded by 1053169.3.3555_4.peg. MetaNetX MNXR4426.
- H2O + 1-(5-Phosphoribosyl)-AMP => 1-(5-Phosphoribosyl)-5-[(5-phosphoribosylamino)methylideneamino]imidazole-4-carboxamide in the cytosol. phosphoribosyl-AMP cyclohydrolase (EC 3.5.4.19), encoded by 1053169.3.3556_5.peg. MetaNetX MNXR4424.
- 1-(5-Phosphoribosyl)-5-[(5-phosphoribosylamino)methylideneamino]imidazole-4-carboxamide <=> 5-[(5-phospho-1-deoxyribulos-1-ylamino)methylideneamino]-1-(5-phosphoribosyl)imidazole-4-carboxamide in the cytosol. 1-(5-phosphoribosyl)-5-[(5-phosphoribosylamino)methylideneamino)imidazole-4-carboxamide isomerase (EC 5.3.1.16), encoded by 1053169.3.3558_6.peg. MetaNetX MNXR4439.
- L-glutamine + 5-[(5-phospho-1-deoxyribulos-1-ylamino)methylideneamino]-1-(5-phosphoribosyl)imidazole-4-carboxamide => 5-Amino-1-(5-Phospho-D-ribosyl)imidazole-4-carboxamide + D-erythro-1-(Imidazol-4-yl)glycerol 3-phosphate + L-glutamate + H+ in the cytosol. Imidazole-glycerol-3-phosphate synthase (EC 2.4.2.-), encoded by 1053169.3.3559_7.peg. MetaNetX MNXR31741.
- D-erythro-1-(Imidazol-4-yl)glycerol 3-phosphate => H2O + 3-(Imidazol-4-yl)-2-oxopropyl phosphate in the cytosol. imidazoleglycerol-phosphate dehydratase (EC 4.2.1.19), encoded by 1053169.3.3560_8.peg. MetaNetX MNXR3090.
- H2O + L-Histidinol phosphate => L-Histidinol + phosphate in the cytosol. histidinol-phosphatase (EC 3.1.3.15), encoded by 1053169.3.2761_14.peg or 1053169.3.3554_11.peg. MetaNetX MNXR2969.
- H2O + L-Histidinol + 2 NAD+ => 3 H+ + L-histidine + 2 NADH in the cytosol. histidinol dehydrogenase (EC 1.1.1.23), encoded by 1053169.3.3561_15.peg. MetaNetX MNXR2968.
- S-Adenosyl-L-methionine + L-histidine <=> 3-Methylhistidine + S-Adenosyl-L-homocysteine + H+ in the cytosol. Formation of Methyl-Histidine, encoded by ICA_RS18195 or WP_000444386.1.
- L-histidine => Ammonium + Urocanate in the cytosol. Histidase (EC 4.3.1.3), encoded by WP_000631871.1 or ICA_RS06270. MetaNetX MNXR83116.
- H2O + Urocanate => 4-Imidazolone-5-propanoate in the cytosol. Urocanase (EC 4.2.1.49), encoded by WP_016512446.1 or ICA_RS06275. KEGG R02914; MetaNetX MNXR105150.
- L-Histidinol + NAD+ <=> H+ + L-Histidinal + NADH in the cytosol. L-histidinol:NAD+ oxidoreductase, encoded by (WP_000490302.1 or WP_016513106.1 or ICA_RS17275) or (WP_000490302.1 or WP_016513106.1 or ICA_RS17275). MetaNetX MNXR58251.
- H2O + L-Histidinal + NAD+ => 2 H+ + L-histidine + NADH in the cytosol. L-histidinal:NAD+ oxidoreductase, encoded by (WP_000490302.1 or WP_016513106.1 or ICA_RS17275) or (ICA_RS17275 or WP_016513106.1 or WP_000490302.1). MetaNetX MNXR59227.
- H2O + imidazole-4-acetaldehyde + NAD+ => 2 H+ + imidazol-4-ylacetate + NADH in the cytosol. Imidazole Acetaldeyde Dehydrogenase (EC 1.2.1.3), encoded by WP_000028384.1 or ICA_RS17870 or WP_016512459.1 or WP_000716481.1 or ICA_RS06760 or WP_043353588.1. Rhea 31062; KEGG R04065; MetaNetX MNXR95745.
- H2O + Indole-3-acetamide => indole-3-acetate + Ammonium in the cytosol. iad[c] amidohydrolase (EC 3.5.1.4), encoded by ICA_RS04235. MetaNetX MNXR81679.
- H2O + N-Formyl-L-aspartate <=> L-aspartate + Formate in the cytosol. N-Formyl-L-aspartate amidohydrolase, encoded by ICA_RS13235.

Genes: ICA_RS18195, WP_000444386.1, WP_000940082.1, 1053169.3.3562_1.peg, 1053169.3.3563_2.peg, ICA_RS06285, ICA_RS23450, WP_000631871.1, ICA_RS06270, 1053169.3.3561_15.peg, WP_000490302.1, WP_016513106.1, ICA_RS17275, 1053169.3.2761_14.peg, 1053169.3.3554_11.peg, 1053169.3.1938_9.peg, 1053169.3.3452_9.peg, 1053169.3.3559_7.peg, 1053169.3.3560_8.peg, WP_000028384.1, ICA_RS17870, WP_016512459.1, WP_000716481.1, ICA_RS06760, WP_043353588.1, ICA_RS04235, WP_000887517.1, ICA_RS06280, WP_000711581.1, ICA_RS24105, ICA_RS13235, 1053169.3.3556_5.peg, 1053169.3.3555_4.peg, 1053169.3.3558_6.peg, WP_016512446.1, ICA_RS06275